Path2Models BMID000000141060: Steroid biosynthesis
Organism: Burkholderia pseudomallei (strain 668)
3 reactions and 3 genes.
The model assigns no subsystems; reactions are grouped by the KEGG pathway of their KEGG reaction, so a group may be only a fragment of its pathway. Arrows are two-way because the pipeline did not curate directions.

- 2 Farnesyl diphosphate ⇌ diphosphate(3-) + presqualene diphosphate in the intracellular. farnesyl-diphosphate:farnesyl-diphosphate farnesyltransferase (EC 2.5.1.-, 2.5.1.103, 2.5.1.21, 2.5.1.96), encoded by BURPS668_A0418 or MetaCyc_GJ9C_4408_MONOMER or MetaCyc_GJ9C_7180_MONOMER. KEGG R00702.
- H(+) + presqualene diphosphate + NADPH ⇌ diphosphate(3-) + squalene + NADP(+) in the intracellular. presqualene-diphosphate diphosphate-lyase (reducing, squalene-forming) (EC 1.3.1.-, 1.3.1.96, 2.5.1.21), encoded by BURPS668_A0418 or MetaCyc_GJ9C_4408_MONOMER or MetaCyc_GJ9C_7180_MONOMER. KEGG R02872.
- H(+) + squalene + dioxygen + NADPH ⇌ (S)-2,3-epoxysqualene + H2O + NADP(+) in the intracellular. squalene,NADPH:oxygen oxidoreductase (2,3-epoxidizing) (EC 1.14.13.132, 1.14.99.7), no gene assigned. KEGG R02874.

Genes: BURPS668_A0418, MetaCyc_GJ9C_4408_MONOMER, MetaCyc_GJ9C_7180_MONOMER